AGORA2 Streptococcus sp GMD5S: Pentose and glucuronate interconversions
Organism: Streptococcus sp GMD5S
3 reactions and 3 genes.

1. L-arabinitol:NADP oxidoreductase (ABTOXy), EC 1.1.1.21
   L-arabinitol + Nicotinamide adenine dinucleotide phosphate <-> L-arabinose + proton + Nicotinamide adenine dinucleotide phosphate - reduced  (cytosol)
   Genes: GMD5S_RS0202575
   MetaNetX MNXR757

2. 2-dehydro-3-deoxygluconokinase (DDGLK), EC 2.7.1.178, 2.7.1.45
   2-Dehydro-3-deoxy-D-gluconate + ATP -> 2-Dehydro-3-deoxy-D-gluconate 6-phosphate + ADP + proton  (cytosol)
   Genes: GMD5S_RS0205995

3. L-ribulose-phosphate 4-epimerase (RBP4E), EC 5.1.3.4
   L-Ribulose 5-phosphate <-> D-xylulose 5-phosphate(2-)  (cytosol)
   Genes: GMD5S_RS0207810
   MetaNetX MNXR4588